Cardiolipin Biosynthesis CL(a-13:0/i-24:0/a-21:0/i-12:0) (SMP0048877, PW049785)

Organism: Homo sapiens
Category: Disease

Reactions and transport
1. NADH + Dihydroxyacetone phosphate + Hydrogen Ion => NAD + Glycerol 3-phosphate; enzyme: Glycerol-3-phosphate dehydrogenase [NAD(+)], cytoplasmic (GPD1)
2. Anteisotridecanoyl-CoA + Glycerol 3-phosphate => Coenzyme A + LPA(a-13:0/0:0); enzyme: Glycerol-3-phosphate acyltransferase 1, mitochondrial (GPAM)
3. Isotetracosanoyl-CoA + LPA(a-13:0/0:0) => Coenzyme A + PA(a-13:0/i-24:0); enzyme: 1-acyl-sn-glycerol-3-phosphate acyltransferase epsilon (AGPAT5)
4. PA(a-13:0/i-24:0) + Cytidine triphosphate => CDP-DG(a-13:0/i-24:0) + Pyrophosphate; enzyme: Phosphatidate cytidylyltransferase 2 (CDS2); EC 2.7.7.41
5. CDP-DG(a-13:0/i-24:0) + Glycerol 3-phosphate => Cytidine monophosphate + PGP(a-13:0/i-24:0); enzyme: CDP-diacylglycerol--glycerol-3-phosphate 3-phosphatidyltransferase, mitochondrial (PGS1); EC 2.7.8.5
6. Water + PGP(a-13:0/i-24:0) => PG(a-13:0/i-24:0) + Phosphate; enzyme: Phosphatidylglycerophosphatase and protein-tyrosine phosphatase 1 (PTPMT1)
7. CDP-DG(a-21:0/i-12:0) + PG(a-13:0/i-24:0) => Cytidine monophosphate + CL(a-13:0/i-24:0/a-21:0/i-12:0); enzyme: Cardiolipin synthase (CRLS1)

Linked pathways
Glycolysis via Dihydroxyacetone phosphate

Proteins
Phosphatidate cytidylyltransferase 2 (CDS2, O95674); Cardiolipin synthase (CRLS1, Q9UJA2); CDP-diacylglycerol--glycerol-3-phosphate 3-phosphatidyltransferase, mitochondrial (PGS1, Q32NB8); Glycerol-3-phosphate acyltransferase 1, mitochondrial (GPAM, Q9HCL2); Glycerol-3-phosphate dehydrogenase [NAD(+)], cytoplasmic (GPD1, P21695); Phosphatidylglycerophosphatase and protein-tyrosine phosphatase 1 (PTPMT1, Q8WUK0); 1-acyl-sn-glycerol-3-phosphate acyltransferase epsilon (AGPAT5, Q9NUQ2)

Metabolites
Anteisotridecanoyl-CoA; CDP-DG(a-13:0/i-24:0); CDP-DG(a-21:0/i-12:0); CL(a-13:0/i-24:0/a-21:0/i-12:0); Coenzyme A; Cytidine monophosphate; Cytidine triphosphate; Dihydroxyacetone phosphate; Glycerol 3-phosphate; Hydrogen Ion; Isotetracosanoyl-CoA; LPA(a-13:0/0:0); NAD; NADH; PA(a-13:0/i-24:0); PG(a-13:0/i-24:0); PGP(a-13:0/i-24:0); Phosphate; Pyrophosphate; Water

Summary
Cardiolipin (CL) is an important component of the inner mitochondrial membrane where it constitutes about 20% of the total lipid composition. It is essential for the optimal function of numerous enzymes that are involved in mitochondrial energy metabolism. (Wikipedia) Cardiolipin biosynthesis occurs mainly in the mitochondria, but there also exists an alternative synthesis route for CDP-diacylglycerol that takes place in the endoplasmic reticulum. This second route may supplement this pathway. All membrane-localized enzymes are coloured dark green in the image. First, dihydroxyacetone phosphate (or glycerone phosphate) from glycolysis is used by the cytosolic enzyme glycerol-3-phosphate dehydrogenase [NAD(+)] to synthesize sn-glycerol 3-phosphate. Second, the mitochondrial outer membrane enzyme glycerol-3-phosphate acyltransferase esterifies an acyl-group to the sn-1 position of sn-glycerol 3-phosphate to form 1-acyl-sn-glycerol 3-phosphate (lysophosphatidic acid or LPA). Third, the enzyme 1-acyl-sn-glycerol-3-phosphate acyltransferase converts LPA into phosphatidic acid (PA or 1,2-diacyl-sn-glycerol 3-phosphate) by esterifying an acyl-group to the sn-2 position of the glycerol backbone. PA is then transferred to the inner mitochondrial membrane to continue cardiolipin synthesis. Fourth, magnesium-dependent phosphatidate cytidylyltransferase catalyzes the conversion of PA into CDP-diacylglycerol. Fifth, CDP-diacylglycerol--glycerol-3-phosphate 3-phosphatidyltransferase synthesizes phosphatidylglycerophosphate (PGP). Sixth, phosphatidylglycerophosphatase and protein-tyrosine phosphatase dephosphorylates PGP to form phosphatidylglycerol (PG). Last, cardiolipin synthase catalyzes the synthesis of cardiolipin by transferring a phosphatidyl group from a second CDP-diacylglycerol to PG. It requires a divalent metal cation cofactor. Newly synthesized cardiolipins undergo remodeling, a process carried out by the enzyme tafazzin. A mutated tafazzin gene disrupts this post-synthetic remodeling and causes Barth syndrome (BTHS), an X-linked human disease (PMID: 16973164). BTHS patients seem to lack acyl specificity and consequently, many potential cardiolipin species can exist (PMID: 16226238).

References
PMID 16678169, PMID 21173190, PMID 22409430, PMID 18238778, PMID 16460752, PMID 24549054, PMID 7772607, PMID 14702039, PMID 17974005